One subsystem of 515621.3 (emmamglass/PATHGENN), a genome-scale metabolic model of Clostridium botulinum Ba4 str. 657: 11 reactions and 7 genes.
The model file names no subsystems; reactions are grouped by the subsystem or pathway that their identifiers have in BiGG, VMH, KEGG or MetaCyc, so a group may be only a fragment of its pathway.
Identifiers like fse:DI487_06335 are KEGG genes, often of other species, which seem to stand in for this genome's matching genes.

- H+ + L-Tyrosine => Tyramine + CO2 in the cytosol. L Tyrosine Carboxy Lyase Tyramine Forming (EC 4.1.1.25, 4.1.1.28), encoded by fse:DI487_06335 or mhey:H2LOC_015010.
- H2O + O2 + Tyramine => 4-Hydroxyphenylacetaldehyde + NH3 + H2O2 in the cytosol. Tyramine:oxygen oxidoreductase(deaminating)(flavin-containing) (EC 1.4.3.21, 1.4.3.4, 1.4.3.6), encoded by cbi:CLJ_B1237.
- L-Dopa + H+ => Dopamine + CO2 in the cytosol. 3,4-Dihydroxy-L-Phenylalanine Carboxy-Lyase (EC 4.1.1.25, 4.1.1.28), encoded by mhey:H2LOC_015010.
- H2O + O2 + Dopamine => Protocatechuatealdehyde + NH3 + H2O2 in the cytosol. 4-(2-Aminoethyl)-1,2-benzenediol:oxygen (EC 1.4.3.21, 1.4.3.4, 1.4.3.6), encoded by cbi:CLJ_B1237.
- L-Adrenaline + H2O + O2 => H2O2 + Methanamine + 3,4-Dihydroxymandelaldehyde in the cytosol. Adrenaline Oxidase (EC 1.4.3.4), encoded by cbi:CLJ_B1237.
- 3,4-Dihydroxymandelaldehyde + NADH + H+ <=> 3,4-Dihydroxyphenylethyleneglycol + NAD in the cytosol. 3,4-Dihydroxyphenylglycolaldehyde Reductase (EC 1.1.1.1), encoded by tex:Teth514_0627 or dsa:Desal_0467 or cbi:CLJ_B0401 or mta:Moth_1911.
- L-Normetanephrine + H2O + O2 => 3-Methoxy-4-hydroxyphenylglycolaldehyde + NH3 + H2O2 in the cytosol. Normetanephrine Oxidase (EC 1.4.3.4), encoded by cbi:CLJ_B1237.
- L-Metanephrine + H2O + O2 => H2O2 + Methanamine + 3-Methoxy-4-hydroxyphenylglycolaldehyde in the cytosol. Metanephrine Oxidase (EC 1.4.3.4), encoded by cbi:CLJ_B1237.
- 3-Methoxytyramine + H2O + O2 => 3-Methoxy-4-hydroxyphenylacetaldehyde + NH3 + H2O2 in the cytosol. 3-Methoxytyramine:Oxygen Oxidoreductase (Deaminating) (Copper-Containing) (EC 1.4.3.4), encoded by cbi:CLJ_B1237.
- Arterenol + H2O + O2 => NH3 + H2O2 + 3,4-Dihydroxymandelaldehyde in the cytosol. Noradrenaline Oxidase (EC 1.4.3.4), encoded by cbi:CLJ_B1237.
- L-Tyrosine => 4-Coumarate + NH3 in the cytosol. L-Tyrosine Ammonia-Lyase (Trans-P-Hydroxycinnamate-Forming) (EC 4.3.1.23, 4.3.1.25), no gene assigned.

Subsystem: Tyrosine metabolism